Path2Models BMID000000140357: Carbon fixation pathways in prokaryotes
Organism: Selenomonas ruminantium subsp. lactilytica (strain NBRC 103574 / TAM6421)
19 reactions and 34 genes.
The model assigns no subsystems; reactions are grouped by the KEGG pathway of their KEGG reaction, so a group may be only a fragment of its pathway. Arrows are two-way because the pipeline did not curate directions.

1. Succinate:CoA ligase (ADP-forming) (MNXR4958_i), EC 6.2.1.4, 6.2.1.5
   ADP + phosphate + succinyl-CoA(5-) ⇌ CoA + succinate(2-) + ATP  (intracellular)
   Genes: SELR_01490 or SELR_01500
   KEGG R00405

2. Succinate:(acceptor) oxidoreductase (MNXR55430_i), EC 1.3.5.1, 1.3.99.1
   H(+) + succinate(2-) + FAD ⇌ H(+) + FADH2 + fumarate(2-)  (intracellular)
   Genes: SELR_05130 or SELR_05140 or SELR_05150 or SELR_17680 or SELR_17690
   KEGG R00408

3. (S)-malate hydro-lyase (fumarate-forming) (MNXR2338_i), EC 4.2.1.2
   H2O + fumarate(2-) ⇌ (S)-malate  (intracellular)
   Genes: SELR_05110 or SELR_05120
   KEGG R01082

4. (S)-malate:NAD+ oxidoreductase (MNXR3464_i), EC 1.1.1.299, 1.1.1.37, 1.1.1.38
   H(+) + NADH(2-) + oxaloacetate ⇌ NAD(+) + (S)-malate  (intracellular)
   Genes: SELR_19080
   KEGG R00342

5. succinyl-CoA:malate CoA-transferase (MNXR14596_i), EC 2.8.3.-
   succinyl-CoA(5-) + (S)-malate ⇌ (S)-malyl-CoA + succinate(2-)  (intracellular)
   Genes: SELR_01490 or SELR_01500
   KEGG R00406

6. 5-methyltetrahydrofolate:NAD+ oxidoreductase (MNXR3644_i), EC 1.5.1.20
   H(+) + NADH(2-) + (6R)-5,10-methylenetetrahydrofolate ⇌ 5-methyltetrahydrofolate(2-) + NAD(+)  (intracellular)
   Genes: SELR_21600
   KEGG R07168

7. (R)-Methylmalonyl-CoA CoA-carbonylmutase (MNXR3604_i), EC 5.4.99.2
   succinyl-CoA(5-) ⇌ (R)-methylmalonyl-CoA(5-)  (intracellular)
   Genes: SELR_07780 or SELR_07790 or SELR_15660 or SELR_15670
   KEGG R00833

8. Methylmalonyl-CoA epimerase (MNXR3601_i), EC 5.1.99.1
   (R)-methylmalonyl-CoA(5-) ⇌ (S)-methylmalonyl-CoA(5-)  (intracellular)
   Genes: SELR_15640
   KEGG R02765

9. Acetyl-CoA:carbon-dioxide ligase (ADP-forming) (MNXR358_i), EC 6.4.1.2
   H(+) + malonyl-CoA(5-) + ADP + phosphate ⇌ acetyl-CoA(4-) + ATP + bicarbonate  (intracellular)
   Genes: SELR_19120
   KEGG R00742

10. Pyruvate:carbon-dioxide ligase (ADP-forming) (MNXR4112_i), EC 6.4.1.1
   pyruvate + ATP + bicarbonate ⇌ H(+) + oxaloacetate + ADP + phosphate  (intracellular)
   Genes: SELR_08970 or SELR_19370
   KEGG R00344

11. phosphate:oxaloacetate carboxy-lyase (adding phosphate;phosphoenolpyruvate-forming) (MNXR4381_i), EC 4.1.1.31
   H(+) + oxaloacetate + phosphate ⇌ CO(2) + H2O + phosphoenolpyruvate  (intracellular)
   Genes: SELR_19570
   KEGG R00345

12. 2-oxoglutarate:ferredoxin oxidoreductase (decarboxylating) (MNXR3972_i), EC 1.2.7.3
   2 H(+) + CO(2) + 2 reduced ferredoxin + succinyl-CoA(5-) ⇌ CoA + 2 oxidized ferredoxin + 2-oxoglutarate  (intracellular)
   Genes: SELR_02090 or SELR_02100 or SELR_02110 or SELR_02120
   KEGG R01197

13. carbon-monoxide,water:ferredoxin oxidoreductase (MNXR8397_i), EC 1.2.7.4
   CO(2) + reduced ferredoxin ⇌ oxidized ferredoxin + H2O + carbon monoxide(1+)  (intracellular)
   Genes: SELR_14500
   KEGG R07157

14. pyruvate:ferredoxin 2-oxidoreductase (CoA-acetylating) (MNXR56605_i), EC 1.2.7.-, 1.2.7.1
   H(+) + CO(2) + reduced ferredoxin + acetyl-CoA(4-) ⇌ CoA + oxidized ferredoxin + pyruvate  (intracellular)
   Genes: SELR_11440 or SELR_20370
   KEGG R01196

15. ATP:pyruvate,water phosphotransferase (MNXR4414_i), EC 2.7.9.2
   H2O + pyruvate + ATP ⇌ 2 H(+) + AMP + phosphoenolpyruvate + phosphate  (intracellular)
   Genes: SELR_01230
   KEGG R00199

16. formate:NADP+ oxidoreductase (MNXR6148_i), EC 1.2.1.2, 1.2.1.43
   formate + NADP(+) ⇌ CO(2) + NADPH  (intracellular)
   Genes: SELR_07920
   KEGG R00134

17. 5,10-methylenetetrahydrofolate:NADP+ oxidoreductase (MNXR3642_i), EC 1.5.1.5
   (6R)-5,10-methylenetetrahydrofolate + NADP(+) ⇌ (6R)-5,10-methenyltetrahydrofolate + NADPH  (intracellular)
   Genes: SELR_11530
   KEGG R01220

18. 5,10-Methenyltetrahydrofolate 5-hydrolase (decyclizing) (MNXR3641_i), EC 3.5.4.9, 6.3.4.3
   H2O + (6R)-5,10-methenyltetrahydrofolate ⇌ H(+) + 10-formyltetrahydrofolate(2-)  (intracellular)
   Genes: SELR_11530
   KEGG R01655

19. Formate:tetrahydrofolate ligase (ADP-forming) (MNXR2319_i), EC 3.5.4.9, 6.3.4.3
   ATP + formate + (6S)-5,6,7,8-tetrahydrofolate ⇌ 10-formyltetrahydrofolate(2-) + ADP + phosphate  (intracellular)
   Genes: SELR_11540 or SELR_07490 or SELR_07500 or SELR_28150
   KEGG R00943

Genes: SELR_02090, SELR_02100, SELR_02110, SELR_02120, SELR_01490, SELR_01500, SELR_05110, SELR_05120, SELR_19080, SELR_07780, SELR_07790, SELR_15660, SELR_15670, SELR_15640, SELR_19120, SELR_05130, SELR_05140, SELR_05150, SELR_17680, SELR_17690, SELR_21600, SELR_11530, SELR_11540, SELR_07490, SELR_07500, SELR_28150, SELR_14500, SELR_11440, SELR_20370, SELR_19570, SELR_08970, SELR_19370, SELR_01230, SELR_07920